1263008.0 (lanl/friendlyNets): Valine, leucine and isoleucine degradation
Organism: Firmicutes bacterium CAG:194
5 reactions and 3 genes.
The model file names no subsystems; reactions are grouped by the subsystem or pathway that their identifiers have in BiGG, VMH, KEGG or MetaCyc, so a group may be only a fragment of its pathway.

- Propionyl-CoA + ATP + H2CO3 => D-methylmalonyl-CoA + ADP + Phosphate + H+ in the cytosol. Propanoyl-CoA:carbon-dioxide ligase (ADP-forming) (EC 6.4.1.3), encoded by CCZ29427.1.
- L-Isoleucine + 2-Oxoglutarate <=> 3MOP + L-Glutamate in the cytosol. L-Isoleucine:2-oxoglutarate aminotransferase (EC 2.6.1.42), encoded by CCZ27557.1.
- L-Valine + 2-Oxoglutarate <=> L-Glutamate + 3-Methyl-2-oxobutanoate in the cytosol. L-Valine:2-oxoglutarate aminotransferase (EC 2.6.1.42, 2.6.1.6), encoded by CCZ27557.1.
- 2-Oxoglutarate + L-Leucine <=> 4MOP + L-Glutamate in the cytosol. L-Leucine:2-oxoglutarate aminotransferase (EC 2.6.1.42, 2.6.1.6, 2.6.1.67), encoded by CCZ27557.1.
- Acetyl-CoA + Propionyl-CoA <=> 2-Methylacetoacetyl-CoA + CoA in the cytosol. acetyl-CoA:propanoyl-CoA 2-C-acetyltransferase (EC 2.3.1.16, 2.3.1.9), encoded by CCZ28456.1.

Genes: CCZ29427.1, CCZ27557.1, CCZ28456.1